Peptidoglycan biosynthesis in Limosilactobacillus fermentum
Subsystem of Lactobacillus fermentum strain UCO-979C (Tjmoutinho/Lactobacillus), a genome-scale metabolic model of Limosilactobacillus fermentum. It holds 7 reactions and 5 genes.
The model file names no subsystems; reactions are grouped by the subsystem or pathway that their identifiers have in BiGG, VMH, KEGG or MetaCyc, so a group may be only a fragment of its pathway.

1. UDP-N-acetylmuramoyl-L-alanyl-D-glutamate:L-lysine gamma-ligase (ADP-forming) (rxn02009_c), EC 6.3.2.7
   ATP + L-Lysine + UDP-N-acetylmuramoyl-L-alanyl-D-glutamate ⇌ ADP + Phosphate + H+ + UDP-N-acetylmuramoyl-L-alanyl-D-glutamyl-L-lysine  (cytosol)
   Genes: 1613__SBML_DOT#SBML_DOT__peg_._106

2. Undecaprenyl-diphosphate phosphohydrolase (rxn03901_c), EC 3.6.1.27
   H2O + Bactoprenyl diphosphate → Phosphate + 2 H+ + Undecaprenylphosphate  (cytosol)
   Genes: 1613__SBML_DOT#SBML_DOT__peg_._712

3. UDPMurAc(oyl-L-Ala-D-gamma-Glu-L-Lys-D-Ala-D-Ala):undecaprenyl-phosphate phospho-N-acetylmuramoyl-pentapeptide-transferase (rxn03903_c), EC 2.7.8.13
   Undecaprenylphosphate + UDPMurAc(oyl-L-Ala-D-gamma-Glu-L-Lys-D-Ala-D-Ala) ⇌ UMP + MurAc(oyl-L-Ala-D-gamma-Glu-L-Lys-D-Ala-D-Ala)-diphospho- undecaprenol  (cytosol)
   Genes: 1613__SBML_DOT#SBML_DOT__peg_._332

4. UDP-N-acetylmuramoyl-L-alanyl-gamma-D-glutamyl-meso-2,6-diaminopimeloyl-D-alanyl-D-alanine:undecaprenyl-phosphate phospho-N-acetylmuramoyl-pentapeptide-transferase (rxn03904_c), EC 2.7.8.13
   Undecaprenylphosphate + UDP-N-acetylmuramoyl-L-alanyl-D-glutamyl-6-carboxy-L-lysyl-D-alanyl- D-alanine ⇌ UMP + Undecaprenyl-diphospho-N-acetylmuramoyl-L-alanyl-D-glutamyl-meso-2-6-diaminopimeloyl-D-alanyl-D-alanine  (cytosol)
   Genes: 1613__SBML_DOT#SBML_DOT__peg_._332

5. UDP-N-acetyl-D-glucosamine:undecaprenyl-diphospho-N-acetylmuramoyl-L-alanyl-gamma-D-glutamyl-meso-2,6-diaminopimeloyl-D-alanyl-D-alanine 4-beta-N-acetylglucosaminlytransferase (rxn03408_c), EC 2.4.1.227
   UDP-N-acetylglucosamine + Undecaprenyl-diphospho-N-acetylmuramoyl-L-alanyl-D-glutamyl-meso-2-6-diaminopimeloyl-D-alanyl-D-alanine ⇌ UDP + Undecaprenyl-diphospho-N-acetylmuramoyl--N-acetylglucosamine-L-ala-D-glu-meso-2-6-diaminopimeloyl-D-ala-D-ala  (cytosol)
   Genes: 1613__SBML_DOT#SBML_DOT__peg_._334

6. UDP-N-acetyl-D-glucosamine:N-acetyl-alpha-D-muramyl(oyl-L-Ala-gamma-D-Glu-L-Lys-D-Ala-D-Ala)-diphosphoundecaprenol 4-beta-N-acetylglucosaminlytransferase (rxn03933_c), EC 2.4.1.227
   UDP-N-acetylglucosamine + MurAc(oyl-L-Ala-D-gamma-Glu-L-Lys-D-Ala-D-Ala)-diphospho- undecaprenol ⇌ UDP + Undecaprenyl-diphospho-N-acetylmuramoyl-(N-acetylglucosamine)-L-alanyl-gamma-D-glutamyl-L-lysyl-D-alanyl-D-alanine  (cytosol)
   Genes: 1613__SBML_DOT#SBML_DOT__peg_._334

7. Undecaprenyl-diphospho-N-acetylmuramoyl-(N-acetylglucosamine)-L-alanyl-gamma-D-glutamyl-L-lysyl-D-alanyl-D-alanine:ammonia ligase (ADP-forming) (rxn03407_c), EC 6.3.5.-
   ATP + NH3 + Undecaprenyl-diphospho-N-acetylmuramoyl-(N-acetylglucosamine)-L-alanyl-gamma-D-glutamyl-L-lysyl-D-alanyl-D-alanine → ADP + Phosphate + H+ + Undecaprenyl-diphospho-N-acetylmuramoyl-(N-acetylglucosamine)-L-alanyl-D-isoglutaminyl-L-lysyl-D-alanyl-D-alanine  (cytosol)
   Genes: 1613__SBML_DOT#SBML_DOT__peg_._113